Purine metabolism in an organism or community that the file does not name
Subsystem of Automatically generated model for Zebrafish-Brain-wt - Zebrafish-Brain-wt (SimonLammmm/ad-pd-retinoid), a genome-scale metabolic model of an organism or community that the file does not name. It holds 29 reactions.
The model file names no subsystems; reactions are grouped by the subsystem or pathway that their identifiers have in BiGG, VMH, KEGG or MetaCyc, so a group may be only a fragment of its pathway.

- H2O [cytoplasm] + ATP [cytoplasm] + H+ [cytoplasm] -> ADP [cytoplasm] + Phosphate [cytoplasm] + H+ [lysosomal lumen]. H+-transporting two-sector ATPase [lysosomal membrane] (EC 3.6.3.14), no gene assigned.
- H2O [cytoplasm] + ATP [cytoplasm] + Arsenite [cytoplasm] -> ADP [cytoplasm] + Phosphate [cytoplasm] + Arsenite [endoplasmic reticulum lumen]. arsenite-transporting ATPase [endoplasmic reticulum membrane] (EC 3.6.3.16), no gene assigned.
- H2O + ATP -> ADP + Phosphate in the cytoplasm. phospholipid-translocating ATPase [plasma membrane] (EC 3.6.3.1), no gene assigned.
- H2O [cytoplasm] + ATP [cytoplasm] + Chloride [extracellular space] -> ADP [cytoplasm] + Phosphate [cytoplasm] + Chloride [cytoplasm]. channel-conductance-controlling ATPase [plasma membrane] (EC 3.6.3.49), no gene assigned.
- H2O [cytoplasm] + ATP [cytoplasm] + Cu2+ [cytoplasm] -> ADP [cytoplasm] + Phosphate [cytoplasm] + Cu2+ [Golgi apparatus lumen]. Cu2+-exporting ATPase [Golgi membrane] (EC 3.6.3.4), no gene assigned.
- H2O [cytoplasm] + ATP [cytoplasm] + Calcium [cytoplasm] -> ADP [cytoplasm] + Phosphate [cytoplasm] + Calcium [endoplasmic reticulum lumen]. Ca2+-transporting ATPase [endoplasmic reticulum membrane] (EC 3.6.3.8), no gene assigned.
- H2O + ATP -> ADP + Phosphate in the cytoplasm. vesicle-fusing ATPase [endoplasmic reticulum membrane] (EC 3.6.4.6), no gene assigned.
- ATP + AMP <-> 2 ADP in the mitochondrial matrix. ATP:AMP phosphotransferase [mitochondria] (EC 2.7.4.3), no gene assigned.
- ATP + GDP <-> ADP + GTP in the cytoplasm. ATP:GDP phosphotransferase [nuclear membrane] (EC 2.7.4.6), no gene assigned.
- ATP + GDP <-> ADP + GTP in the mitochondrial matrix. ATP:GDP phosphotransferase [mitochondrial inner membrane] (EC 2.7.4.6), no gene assigned.
- H2O + GTP -> Phosphate + GDP in the cytoplasm. GTP phosphohydrolase [mitochondrial outer membrane] (EC 3.6.5.5), no gene assigned.
- H2O + GTP -> Phosphate + GDP in the cytoplasm. GTP phosphohydrolase [peroxisomal membrane] (EC 3.6.5.5), no gene assigned.
- H2O + GTP -> Phosphate + GDP in the cytoplasm. GTP phosphohydrolase [plasma membrane] (EC 3.6.5.5), no gene assigned.
- H2O + GTP -> Diphosphate + GMP in the cytoplasm. GTP diphosphohydrolase (diphosphate-forming); [cytosol] (EC 3.6.1.19), no gene assigned.
- ATP + IDP <-> ADP + ITP in the cytoplasm. ATP:IDP phosphotransferase [cytosol] (EC 2.7.4.6), no gene assigned.
- ATP + IDP <-> ADP + ITP in the cytoplasm. ATP:IDP phosphotransferase [nuclear membrane] (EC 2.7.4.6), no gene assigned.
- ATP + IDP <-> ADP + ITP in the mitochondrial matrix. ATP:IDP phosphotransferase [mitochondrial inner membrane] (EC 2.7.4.6), no gene assigned.
- ATP + DADP -> ADP + DATP in the cytoplasm. ATP:dADP phosphotransferase [nuclear membrane] (EC 2.7.4.6), no gene assigned.
- ATP + DADP <-> ADP + DATP in the mitochondrial matrix. ATP:dADP phosphotransferase [mitochondrial inner membrane] (EC 2.7.4.6), no gene assigned.
- Phosphoenolpyruvate + DADP -> Pyruvate + DATP in the cytoplasm. dATP:pyruvate 2-O-phosphotransferase [cytosol] (EC 2.7.1.40), no gene assigned.
- ATP + Ammonia + Xanthosine 5'-phosphate -> Diphosphate + AMP + GMP in the cytoplasm. Xanthosine-5'-phosphate:ammonia ligase (AMP-forming) [cytosol] (EC 6.3.5.2), no gene assigned.
- H2O + 3',5'-Cyclic GMP -> GMP in the cytoplasm. Guanosine 3',5'-cyclic phosphate 5'-nucleotidohydrolase [plasma membrane] (EC 3.1.4.35), no gene assigned.
- ATP + DGDP <-> ADP + DGTP in the cytoplasm. ATP:dGDP phosphotransferase [nuclear membrane] (EC 2.7.4.6), no gene assigned.
- H2O + DGTP -> Diphosphate + DGMP in the cytoplasm. 2'-Deoxyguanosine 5'-triphosphate diphosphohydrolase [cytosol] (EC 3.6.1.19), no gene assigned.
- ATP + DGDP <-> ADP + DGTP in the mitochondrial matrix. ATP:dGDP phosphotransferase [mitochondrial inner membrane] (EC 2.7.4.6), no gene assigned.
- Phosphoenolpyruvate + DGDP -> Pyruvate + DGTP in the cytoplasm. dGTP:pyruvate 2-O-phosphotransferase [cytosol] (EC 2.7.1.40), no gene assigned.
- H2O + Xanthosine 5'-phosphate -> Phosphate + Xanthosine in the extracellular space. Xanthosine 5'-phosphate phosphohydrolase [plasma membrane] (EC 3.1.3.5), no gene assigned.
- ATP + DIDP <-> ADP + DITP in the cytoplasm. ATP:dIDP phosphotransferase [nuclear membrane] (EC 2.7.4.6), no gene assigned.
- ATP + DIDP <-> ADP + DITP in the mitochondrial matrix. ATP:dIDP phosphotransferase [mitochondrial inner membrane] (EC 2.7.4.6), no gene assigned.